superpathway of adenosylcobalamin salvage from cobinamide I in an organism or community that the file does not name
Subsystem of output_orthofinder_from_IAI1 (PaulineGHG/aucomana), a genome-scale metabolic model of an organism or community that the file does not name. It holds 5 reactions and 4 genes.

1. bifunctional cobinamide kinase and cobinamide phosphate guanylyltransferase
   adenosylcobinamide + ATP -> H+ + adenosyl-cobinamide phosphate + ADP  (cytosol)
   Genes: CP000802_1_2108

2. bifunctional cobinamide kinase and cobinamide phosphate guanylyltransferase
   H+ + adenosyl-cobinamide phosphate + GTP -> adenosylcobinamide-GDP + diphosphate  (cytosol)
   Genes: CP000802_1_2108

3. cobalamin 5'-phosphate synthase
   adenosylcobinamide-GDP + α-ribazole 5'-phosphate -> adenosylcobalamin 5'-phosphate + GMP + H+  (cytosol)
   Genes: CP000802_1_2107

4. putative phosphatase with phosphoglycerate mutase domain
   adenosylcobalamin 5'-phosphate + H2O -> adenosylcobalamin + phosphate  (cytosol)
   Genes: CP000802_1_0689

5. nicotinate-nucleotide dimethylbenzimidazole-P phophoribosyl transferase
   β-nicotinate D-ribonucleotide + 5,6-dimethylbenzimidazole -> α-ribazole 5'-phosphate + nicotinate + H+  (cytosol)
   Genes: CP000802_1_2106